89152.0 (lanl/friendlyNets): Fatty acid biosynthesis
Organism: Peptacetobacter hiranonis
23 reactions and 8 genes.
The model file names no subsystems; reactions are grouped by the subsystem or pathway that their identifiers have in BiGG, VMH, KEGG or MetaCyc, so a group may be only a fragment of its pathway.

1. (3R)-3-Hydroxybutanoyl-[acyl-carrier-protein] hydro-lyase (rxn05334_c0), EC 2.3.1.85, 2.3.1.86, 4.2.1.58
   (R)-3-Hydroxyoctanoyl-[acyl-carrier protein] <=> (2E)-Octenoyl-[acp] + H2O  (cytosol)
   Genes: fabZ [WP_006438940.1]

2. (3R)-3-Hydroxybutanoyl-[acyl-carrier-protein] hydro-lyase (rxn05329_c0), EC 4.2.1.58
   (R)-3-Hydroxybutanoyl-[acyl-carrier protein] <=> But-2-enoyl-[acyl-carrier protein] + H2O  (cytosol)
   Genes: fabZ [WP_006438940.1]

3. (3R)-3-Hydroxypalmitoyl-[acyl-carrier-protein] hydro-lyase (rxn05335_c0), EC 2.3.1.85, 2.3.1.86, 4.2.1.59
   HMA <=> (2E)-Tetradecenoyl-[acp] + H2O  (cytosol)
   Genes: fabZ [WP_006438940.1]

4. (3R)-3-Hydroxypalmitoyl-[acyl-carrier-protein]:NADP+ oxidoreductase (rxn05336_c0), EC 1.1.1.100, 2.3.1.85, 2.3.1.86
   R-3-hydroxypalmitoyl-acyl-carrierprotein- + NADP <=> 3-oxohexadecanoyl-acp + NADPH  (cytosol)
   Genes: fabG [WP_006440057.1]

5. (3R)-3-Hydroxydodecanoyl-[acyl-carrier-protein]:NADP+ oxidoreductase (rxn05340_c0), EC 1.1.1.100, 2.3.1.85, 2.3.1.86
   D-3-Hydroxydodecanoyl-[acp] + NADP <=> NADPH + 3-oxododecanoyl-acp  (cytosol)
   Genes: fabG [WP_006440057.1]

6. (3R)-3-Hydroxydecanoyl-[acyl-carrier-protein]:NADP+ oxidoreductase (rxn05338_c0), EC 1.1.1.100, 2.3.1.85, 2.3.1.86
   (R)-3-Hydroxydecanoyl-[acyl-carrier protein] + NADP <=> 3-oxodecanoyl-acp + NADPH + H+  (cytosol)
   Genes: fabG [WP_006440057.1]

7. (3R)-3-Hydroxyhexanoyl-[acyl-carrier-protein]:NADP+ oxidoreductase (rxn05337_c0), EC 1.1.1.100, 2.3.1.85, 2.3.1.86
   D-3-Hydroxyhexanoyl-[acp] + NADP <=> NADPH + 3-Oxohexanoyl-[acp]  (cytosol)
   Genes: fabG [WP_006440057.1]

8. (3R)-3-Hydroxybutanoyl-[acyl-carrier-protein] hydro-lyase (rxn05330_c0), EC 2.3.1.85, 2.3.1.86, 4.2.1.58
   D-3-Hydroxyhexanoyl-[acp] <=> (2E)-Hexenoyl-[acp] + H2O  (cytosol)
   Genes: fabZ [WP_006438940.1]

9. (3R)-3-Hydroxybutanoyl-[acyl-carrier protein]:NADP+ oxidoreductase (rxn05339_c0), EC 1.1.1.100, 2.3.1.85, 2.3.1.86
   NADP + (R)-3-Hydroxybutanoyl-[acyl-carrier protein] <=> NADPH + Acetoacetyl-ACP  (cytosol)
   Genes: fabG [WP_006440057.1]

10. (3R)-3-Hydroxytetradecanoyl-[acyl-carrier-protein]:NADP+ oxidoreductase (rxn05342_c0), EC 1.1.1.100, 2.3.1.85, 2.3.1.86
   NADP + HMA <=> NADPH + 3-oxotetradecanoyl-acp  (cytosol)
   Genes: fabG [WP_006440057.1]

11. (3R)-3-Hydroxybutanoyl-[acyl-carrier-protein] hydro-lyase (rxn05331_c0), EC 2.3.1.85, 2.3.1.86, 4.2.1.58
   D-3-Hydroxydodecanoyl-[acp] <=> (2E)-Dodecenoyl-[acp] + H2O  (cytosol)
   Genes: fabZ [WP_006438940.1]

12. Acetyl-CoA:carbon-dioxide ligase (ADP-forming) (rxn00533_c0), EC 6.4.1.2
   ATP + Acetyl-CoA + H2CO3 => ADP + Phosphate + H+ + Malonyl-CoA  (cytosol)
   Genes: KGNDJEFE_RS05895 [WP_006440437.1] or WP_242649223.1

13. Malonyl-CoA:[acyl-carrier-protein] S-malonyltransferase (rxn05465_c0), EC 2.3.1.39, 2.3.1.85, 2.3.1.86
   H+ + Malonyl-CoA + ACP <=> CoA + Malonyl-acyl-carrierprotein-  (cytosol)
   Genes: fabD [WP_006440056.1] or acpP [WP_006440058.1] or acpP [WP_006440798.1]

14. butyryl-[acyl-carrier protein]:malonyl-[acyl-carrier-protein] C-acyltransferase (decarboxylating) (rxn05346_c0), EC 2.3.1.179, 2.3.1.180, 2.3.1.41
   Butyryl-ACP + Malonyl-acyl-carrierprotein- => 3-Oxohexanoyl-[acp] + CO2 + ACP  (cytosol)
   Genes: fabF [WP_006440059.1]

15. acetyl-CoA:[acyl-carrier-protein] S-acetyltransferase (rxn05349_c0), EC 2.3.1.179, 2.3.1.180, 2.3.1.38
   Acetyl-CoA + ACP <=> CoA + Acetyl-ACP  (cytosol)
   Genes: acpP [WP_006440058.1] or acpP [WP_006440798.1]

16. Acyl-[acyl-carrier-protein]:malonyl-[acyl-carrier-protein] C-acyltransferase (decarboxylating) (rxn05347_c0), EC 2.3.1.179, 2.3.1.180, 2.3.1.41
   Acetyl-ACP + Malonyl-acyl-carrierprotein- => CO2 + Acetoacetyl-ACP + ACP  (cytosol)
   Genes: fabF [WP_006440059.1]

17. hexanoyl-[acyl-carrier protein]:malonyl-[acyl-carrier-protein] C-acyltransferase (decarboxylating) (rxn05350_c0), EC 2.3.1.179, 2.3.1.180, 2.3.1.41
   Hexanoyl-ACP + H+ + Malonyl-acyl-carrierprotein- => 3-oxooctanoyl-acp + CO2 + ACP  (cytosol)
   Genes: fabF [WP_006440059.1]

18. (3R)-3-Hydroxyoctanoyl-[acyl-carrier-protein]:NADP+ oxidoreductase (rxn05341_c0), EC 1.1.1.100, 2.3.1.85, 2.3.1.86
   NADP + (R)-3-Hydroxyoctanoyl-[acyl-carrier protein] <=> NADPH + H+ + 3-oxooctanoyl-acp  (cytosol)
   Genes: fabG [WP_006440057.1]

19. FabH (rxn08766_c0), EC 2.3.1.180
   Acetyl-CoA + Malonyl-acyl-carrierprotein- => Acetoacetyl-ACP + CoA + CO2  (cytosol)
   Genes: WP_148881868.1

20. Decanoyl-[acyl-carrier protein]:malonyl-[acyl-carrier-protein] C-acyltransferase (decarboxylating) (rxn05348_c0), EC 2.3.1.179, 2.3.1.180, 2.3.1.41
   Decanoyl-ACP + Malonyl-acyl-carrierprotein- => 3-oxododecanoyl-acp + CO2 + ACP  (cytosol)
   Genes: fabF [WP_006440059.1]

21. dodecanoyl-[acyl-carrier-protein]:malonyl-[acyl-carrier-protein] C-acyltransferase (decarboxylating) (rxn05345_c0), EC 2.3.1.179, 2.3.1.180, 2.3.1.41
   Dodecanoyl-ACP + Malonyl-acyl-carrierprotein- => 3-oxotetradecanoyl-acp + CO2 + ACP  (cytosol)
   Genes: fabF [WP_006440059.1]

22. Tetradecanoyl-[acyl-carrier protein]:malonyl-[acyl-carrier-protein] C-acyltransferase (decarboxylating) (rxn05344_c0), EC 2.3.1.179, 2.3.1.180, 2.3.1.41
   Myristoyl-ACP + Malonyl-acyl-carrierprotein- => CO2 + 3-oxohexadecanoyl-acp + ACP  (cytosol)
   Genes: fabF [WP_006440059.1]

23. Octanoyl-[acyl-carrier protein]:malonyl-[acyl-carrier-protein] C-acyltransferase (decarboxylating) (rxn05343_c0), EC 2.3.1.179, 2.3.1.180, 2.3.1.41
   Octanoyl-ACP + Malonyl-acyl-carrierprotein- => CO2 + 3-oxodecanoyl-acp + ACP  (cytosol)
   Genes: fabF [WP_006440059.1]